One subsystem of AGORA2 Blautia nov ERR1022338, a genome-scale metabolic model of Blautia nov ERR1022338, version 2.01: 11 reactions and 10 genes.

- N6-(1,2-Dicarboxyethyl)-AMP <=> AMP + Fumarate in the cytosol. adenylsuccinate lyase (EC 4.3.2.2), encoded by ERR1022338.contigs.RAST.CDS.1733.
- (S)-2-[5-Amino-1-(5-phospho-D-ribosyl)imidazole-4-carboxamido]succinate <=> 5-Amino-1-(5-Phospho-D-ribosyl)imidazole-4-carboxamide + Fumarate in the cytosol. adenylosuccinate lyase (EC 4.3.2.2), encoded by ERR1022338.contigs.RAST.CDS.1733.
- 10-Formyltetrahydrofolate + 5-Amino-1-(5-Phospho-D-ribosyl)imidazole-4-carboxamide <=> 5-Formamido-1-(5-phospho-D-ribosyl)imidazole-4-carboxamide + 5,6,7,8-Tetrahydrofolate in the cytosol. Phosphoribosylaminoimidazolecarboxamide Formyltransferase (EC 2.1.2.3), encoded by ERR1022338.contigs.RAST.CDS.3414 and ERR1022338.contigs.RAST.CDS.3414.
- H2O + IMP <=> 5-Formamido-1-(5-phospho-D-ribosyl)imidazole-4-carboxamide in the cytosol. IMP Cyclohydrolase (EC 2.1.2.3, 3.5.4.10), encoded by ERR1022338.contigs.RAST.CDS.3414 and ERR1022338.contigs.RAST.CDS.3414.
- L-glutamine + H2O + 5-Phospho-alpha-D-ribose 1-diphosphate => L-glutamate + Diphosphate + 5-Phospho-beta-D-ribosylamine in the cytosol. Glutamine Phosphoribosyldiphosphate Amidotransferase (EC 2.4.2.14), encoded by ERR1022338.contigs.RAST.CDS.450 or ERR1022338.contigs.RAST.CDS.643.
- ATP + Glycine + 5-Phospho-beta-D-ribosylamine => ADP + N1-(5-Phospho-D-ribosyl)glycinamide + H+ + phosphate in the cytosol. phosphoribosylglycinamide synthetase (EC 6.3.4.13), encoded by ERR1022338.contigs.RAST.CDS.3083.
- 10-Formyltetrahydrofolate + N1-(5-Phospho-D-ribosyl)glycinamide => N2-Formyl-N1-(5-phospho-D-ribosyl)glycinamide + H+ + 5,6,7,8-Tetrahydrofolate in the cytosol. phosphoribosylglycinamide formyltransferase, irreversible (EC 2.1.2.2), encoded by ERR1022338.contigs.RAST.CDS.3082.
- ATP + N2-Formyl-N1-(5-phospho-D-ribosyl)glycinamide + L-glutamine + H2O => ADP + 2-(Formamido)-N1-(5-phospho-D-ribosyl)acetamidine + L-glutamate + H+ + phosphate in the cytosol. Phosphoribosylformylglycinamidine Synthase (EC 6.3.5.3), encoded by ERR1022338.contigs.RAST.CDS.3178 and ERR1022338.contigs.RAST.CDS.3178 and unknown gene.
- ATP + 2-(Formamido)-N1-(5-phospho-D-ribosyl)acetamidine => ADP + 5-amino-1-(5-phospho-D-ribosyl)imidazole + 2 H+ + phosphate in the cytosol. phosphoribosylaminoimidazole synthase (EC 6.3.3.1), encoded by ERR1022338.contigs.RAST.CDS.3081.
- 5-amino-1-(5-phospho-D-ribosyl)imidazole + ATP + Bicarbonate => 5-amino-1-(5-phospho-D-ribosyl)imidazole-4-carboxylate + ADP + H+ + phosphate in the cytosol. Phosphoribosylaminoimidazole carboxylase (EC 4.1.1.21), encoded by ERR1022338.contigs.RAST.CDS.3080 and unknown gene.
- 5-amino-1-(5-phospho-D-ribosyl)imidazole-4-carboxylate + L-aspartate + ATP => (S)-2-[5-Amino-1-(5-phospho-D-ribosyl)imidazole-4-carboxamido]succinate + ADP + H+ + phosphate in the cytosol. phosphoribosylaminoimidazolesuccinocarboxamide synthase (EC 6.3.2.6), encoded by ERR1022338.contigs.RAST.CDS.1665.

Genes: ERR1022338.contigs.RAST.CDS.1733, ERR1022338.contigs.RAST.CDS.3414, ERR1022338.contigs.RAST.CDS.3080, ERR1022338.contigs.RAST.CDS.3082, ERR1022338.contigs.RAST.CDS.450, ERR1022338.contigs.RAST.CDS.643, ERR1022338.contigs.RAST.CDS.3083, ERR1022338.contigs.RAST.CDS.3081, ERR1022338.contigs.RAST.CDS.1665, ERR1022338.contigs.RAST.CDS.3178

Subsystem: Purine synthesis